Oxidative Phosphorylation in an organism or community that the file does not name
Subsystem of bin78.mdl (vicru93/Community-scale-metabolic-modelling-in-AD), a genome-scale metabolic model of an organism or community that the file does not name. It holds 3 reactions and 2 genes.
The model file names no subsystems; reactions are grouped by the subsystem or pathway that their identifiers have in BiGG, VMH, KEGG or MetaCyc, so a group may be only a fragment of its pathway.

1. NADH dehydrogenase (menaquinone-8 & 0 protons) (rxn08971_c0), EC 1.6.5.3
   NADH + H+ + Menaquinone 8 → NAD + Menaquinol 8  (cytosol)
   Genes: bin78.fa_assembly.RAST.CDS.99_mRNA and bin78.fa_assembly.RAST.CDS.99
   MetaNetX MNXR101863

2. quinone reductase (rxn08976_c0), EC 1.6.5.2, 1.6.5.3
   NADH + H+ + 2-Demethylmenaquinone 8 → NAD + 2-Demethylmenaquinol 8  (cytosol)
   Genes: bin78.fa_assembly.RAST.CDS.99_mRNA and bin78.fa_assembly.RAST.CDS.99
   MetaNetX MNXR101876

3. NADH dehydrogenase (demethylmenaquinone-8 & 2.8 protons) (rxn10124_c0), EC 1.6.5.3
   NAD [cytosol] + 2.8 H+ [extracellular space] + 2-Demethylmenaquinol 8 [cytosol] → NADH [cytosol] + 3.8 H+ [cytosol] + 2-Demethylmenaquinone 8 [cytosol]
   MetaNetX MNXR101875

Genes: bin78.fa_assembly.RAST.CDS.99_mRNA, bin78.fa_assembly.RAST.CDS.99